Organism: Mus musculus
Category: Metabolic

Description
A triglyceride (TG, triacylglycerol, TAG, or triacylglyceride) is an ester derived from glycerol and three fatty acids. Triglycerides are the main constituents of body fat in humans and other animals, as well as vegetable fat. They are also present in the blood to enable the bidirectional transference of adipose fat and blood glucose from the liver, and are a major component of human skin oils (Wikipedia). De novo biosynthesis of triglycerides is also known as the phosphatidic acid pathway, and it is mainly associated with the liver and adipose tissue. All membrane-localized enzymes are coloured dark green in the image. First, dihydroxyacetone phosphate (or glycerone phosphate) from glycolysis is used by the cytosolic enzyme glycerol-3-phosphate dehydrogenase [NAD(+)] to synthesize sn-glycerol 3-phosphate. Second, the mitochondrial outer membrane enzyme glycerol-3-phosphate acyltransferase esterifies an acyl-group to the sn-1 position of sn-glycerol 3-phosphate to form 1-acyl-sn-glycerol 3-phosphate (lysophosphatidic acid or LPA). The next three steps are localized to the endoplasmic reticulum membrane. The enzyme 1-acyl-sn-glycerol-3-phosphate acyltransferase converts LPA into phosphatidic acid (1,2-diacyl-sn-glycerol 3-phosphate) by esterifying an acyl-group to the sn-2 position of the glycerol backbone. Next, magnesium-dependent phosphatidate phosphatase catalyzes the conversion of phosphatidic acid into diacylglycerol. Last, the enzyme diacylglycerol O-acyltransferase synthesizes triacylglycerol from diacylglycerol and a fatty acyl-CoA.

Reactions
1. NADH + Dihydroxyacetone phosphate + Hydrogen Ion => NAD + Glycerol 3-phosphate; catalysed by Glycerol-3-phosphate dehydrogenase [NAD(+)], cytoplasmic (Gpd1)
2. Palmitoleyl-CoA + Glycerol 3-phosphate => Coenzyme A + LPA(16:1(9Z)/0:0); catalysed by Glycerol-3-phosphate acyltransferase 1, mitochondrial (Gpam)
3. Transport: LPA(16:1(9Z)/0:0) [Mitochondrial Outer Membrane] => LPA(16:1(9Z)/0:0) [Endoplasmic Reticulum Membrane]
4. Linoleoyl-CoA + LPA(16:1(9Z)/0:0) => Coenzyme A + PA(16:1(9Z)/18:2(9Z,12Z)); catalysed by 1-acyl-sn-glycerol-3-phosphate acyltransferase beta (Agpat2)
5. PA(16:1(9Z)/18:2(9Z,12Z)) + Water => DG(16:1(9Z)/18:2(9Z,12Z)/0:0) + Phosphate; catalysed by Phosphatidate phosphatase LPIN1 (Lpin1)
6. DG(16:1(9Z)/18:2(9Z,12Z)/0:0) + Docosadienoyl-CoA => Coenzyme A + TG(16:1(9Z)/18:2(9Z,12Z)/22:2(13Z,16Z)); catalysed by Diacylglycerol O-acyltransferase 1 (Dgat1)

Linked pathways
Glycolysis via Dihydroxyacetone phosphate

Proteins
Diacylglycerol O-acyltransferase 1 (Dgat1, Q9Z2A7); Glycerol-3-phosphate acyltransferase 1, mitochondrial (Gpam, Q61586); Phosphatidate phosphatase LPIN1 (Lpin1, Q91ZP3); 1-acyl-sn-glycerol-3-phosphate acyltransferase beta (Agpat2, Q8K3K7); Glycerol-3-phosphate dehydrogenase [NAD(+)], cytoplasmic (Gpd1, P13707)

Metabolites
Coenzyme A; DG(16:1(9Z)/18:2(9Z,12Z)/0:0); Dihydroxyacetone phosphate; Docosadienoyl-CoA; Glycerol 3-phosphate; Hydrogen Ion; LPA(16:1(9Z)/0:0); Linoleoyl-CoA; NAD; NADH; PA(16:1(9Z)/18:2(9Z,12Z)); Palmitoleyl-CoA; Phosphate; TG(16:1(9Z)/18:2(9Z,12Z)/22:2(13Z,16Z)); Water

Pathway: De Novo Triacylglycerol Biosynthesis TG(16:1(9Z)/18:2(9Z,12Z)/22:2(13Z,16Z)) (SMP0065580, PW066590)